panAcinetobacter_junii (opencobra/cobratoolbox): Unassigned
Organism: Acinetobacter junii SH205
5 reactions and 3 genes.

1. Propanoate:CoA ligase (AMP-forming) irreversible (r0318i)
   ATP + H+ + Propionate -> Propinol adenylate + Diphosphate  (cytosol)
   Genes: 575587.3.peg.1835

2. Propinol Adenylate:Coa Ligase (AMP-Forming) Ec:6.2.1.17 Ec:6.2.1.1 (r0220)
   Propinol adenylate + CoA <-> AMP + H+ + Propanoyl-CoA  (cytosol)
   Genes: 575587.3.peg.1835

3. ATP:(R)-Glycerate 3-Phosphotransferase Ec:2.7.1.31 (r0339)
   ATP + D-glycerate -> 3-Phospho-D-glycerate + ADP + H+  (cytosol)

4. Isocitrate:NADP+ Oxidoreductase (Decarboxylating) Ec:1.1.1.42 (r0422)
   Isocitrate + NADP+ <-> oxalatosuccinate(3-) + H+ + NADPH  (cytosol)
   Genes: 575587.3.peg.274 and 575587.3.peg.277

5. Oxalosuccinate:NADP+ Oxidoreductase (Decarboxylating) Ec:1.1.1.42 (r0082)
   oxalatosuccinate(3-) + H+ -> 2-Oxoglutarate + CO2  (cytosol)
   Genes: 575587.3.peg.274 and 575587.3.peg.277

Genes: 575587.3.peg.274, 575587.3.peg.277, 575587.3.peg.1835